Limonene and pinene degradation in Capnocytophaga canimorsus
Subsystem of 28188.12 (emmamglass/ProbioticsAndWomensHealth), a genome-scale metabolic model of Capnocytophaga canimorsus. It holds 6 reactions and 3 genes.
The model file names no subsystems; reactions are grouped by the subsystem or pathway that their identifiers have in BiGG, VMH, KEGG or MetaCyc, so a group may be only a fragment of its pathway.
The model names genes by KEGG entries, such as rha:RHA1_ro11046. These are probably homologs, not this organism's own genes.

1. Perillyl-alcohol:NAD+ oxidoreductase (rxn02772_c), EC 1.1.1.144
   Perillyl alcohol + NAD <-> Perillaldehyde + NADH + H+  (cytosol)
   Genes: ag:AAC25032

2. limonene,NADPH:oxygen oxidoreductase (rxn16230_c), EC 1.14.13.107
   (+)-Limonene + NADPH + O2 + H+ -> Limonene oxide + H2O + NADP  (cytosol)
   Genes: rha:RHA1_ro11046

3. (S)-limonene,NADH:oxygen oxidoreductase (rxn16222_c), EC 1.14.13.107
   NADH + O2 + H+ + Limonene -> (4S)-Limonene-1,2-epoxide + H2O + NAD  (cytosol)
   Genes: rha:RHA1_ro11046

4. Limonene 1,2-Monooxygenase (rxn04264_c), EC 1.14.13.107
   NADH + O2 + H+ + (+)-Limonene -> H2O + NAD + Limonene oxide  (cytosol)
   Genes: rha:RHA1_ro11046

5. (S)-limonene,NADPH:oxygen oxidoreductase (rxn16226_c), EC 1.14.13.107
   NADPH + O2 + H+ + Limonene -> H2O + NADP + (4S)-Limonene-1,2-epoxide  (cytosol)
   Genes: rha:RHA1_ro11046

6. 4-isopropenyl-7-methyloxepan-2-one lactonohydrolase (rxn14136_c), EC 3.1.1.83
   (4S,7R)-4-Isopropenyl-7-methyl-2-oxo-oxepanone + H2O -> (3S)-6-Hydroxy-3-isopropenyl-heptanoate + H+  (cytosol)
   Genes: lmoi:VV02_16325